One subsystem of GCA_003697165.2 (dienerlab/2026_strain_course), a genome-scale metabolic model of an organism or community that the file does not name: 6 reactions and 7 genes.

- H+ + Pyruvate + Glyceraldehyde3-phosphate => CO2 + 1-deoxy-D-xylulose5-phosphate in the cytosol. 1-Deoxy-D-xylulose-5-phosphate pyruvate-lyase (carboxylating) (EC 2.2.1.7), encoded by CP033092_2_3380.
- 1-deoxy-D-xylulose5-phosphate + C-terminal Gly-NH-CH(2)-C(O)SH residue + Iminoglycine => 2 H2O + (2R,5Z)-4-methyl-5-[2-(phosphonatooxy)ethylidene]-2,5-dihydro-1,3-thiazole-2-carboxylate + C-terminal Gly-Gly residue in the cytosol. thiazole synthase (EC 2.8.1.10), encoded by CP033092_2_4297.
- (2R,5Z)-4-methyl-5-[2-(phosphonatooxy)ethylidene]-2,5-dihydro-1,3-thiazole-2-carboxylate => 2-(2-Carboxy-4-methylthiazol-5-yl)ethyl phosphate in the cytosol. 2-(2-carboxy-4-methylthiazol-5-yl)ethyl phosphate isomerase (EC 5.3.99.10), no gene assigned.
- ATP + C-terminal Gly-Gly residue => PPi + Adenylated-ThiS-Proteins in the cytosol. ATP:[ThiS] adenylyltransferase (EC 2.7.7.73), encoded by CP033092_2_3036 or CP033092_2_4295.
- 2 Reducedferredoxin + a ThiI persulfide + Adenylated-ThiS-Proteins => AMP + 2 Oxidizedferredoxin + a [ThiI sulfur-carrier protein]-L-cysteine + C-terminal Gly-NH-CH(2)-C(O)SH residue in the cytosol. RXN-9788 (EC 2.8.1.7), encoded by CP033092_2_1290 or CP033092_2_2206 or CP033092_2_995.
- L-Cysteine + a [ThiI sulfur-carrier protein]-L-cysteine => L-Alanine + a ThiI persulfide in the cytosol. RXN-9787 (EC 2.8.1.7), encoded by CP033092_2_1290 or CP033092_2_2206 or CP033092_2_995.

Genes: CP033092_2_3380, CP033092_2_1290, CP033092_2_2206, CP033092_2_995, CP033092_2_3036, CP033092_2_4295, CP033092_2_4297

Subsystem: thiazole component of thiamine diphosphate biosynthesis II